AGORA2 Escherichia coli P0304799 3: Transport, periplasmatic (part 1 of 6)
Organism: Escherichia coli P0304799 3
1142 reactions.

reaction | equation | compartment | EC | gene rule | PMID
15DAPtex: 1,5-Diaminopentane diffusion extracellular to periplasm | 1,5-Diaminopentane [extracellular space] <=> 1,5-Diaminopentane [periplasm] | several | - | - | -
CADVtpp: Lysine/Cadaverine antiporter, periplasmatic | 1,5-Diaminopentane [cytosol] + proton [periplasm] + L-lysine [periplasm] <=> 1,5-Diaminopentane [periplasm] + proton [cytosol] + L-lysine [cytosol] | several | - | - | -
LYSt2rpp: L-lysine reversible transport via proton symport, periplasmatic | proton [periplasm] + L-lysine [periplasm] <=> proton [cytosol] + L-lysine [cytosol] | several | - | - | -
LYSt3pp: L-lysine transport out via proton antiport (cytoplasm to extracellular), periplasmatic | proton [periplasm] + L-lysine [cytosol] => proton [cytosol] + L-lysine [periplasm] | several | - | - | -
LYS_Ltex: L-lysine diffusion extracellular to periplasm | L-lysine [extracellular space] <=> L-lysine [periplasm] | several | - | - | -
15DAPtpp: 1,5-Diaminopentane (cadaverine) export, periplasmatic | 1,5-Diaminopentane [cytosol] => 1,5-Diaminopentane [periplasm] | several | - | - | -
1HIBUPGLU_Stex: 1-hydroxy S-ibuprofen-glucuronide diffusion extracellular to periplasm | 1-hydroxy S-ibuprofen-glucuronide [extracellular space] <=> 1-hydroxy S-ibuprofen-glucuronide [periplasm] | several | - | - | -
1HIBUPGLU_St2pp: Glucuronate transport in via proton symport (in),1-hydroxy S-ibuprofen-glucuronide, periplasmatic | 1-hydroxy S-ibuprofen-glucuronide [periplasm] + proton [periplasm] => 1-hydroxy S-ibuprofen-glucuronide [cytosol] + proton [cytosol] | several | - | - | -
1HIBUP_Stepp: beta-glucuronidase reaction product export,1-hydroxy S-ibuprofen, periplasmatic | 1-hydroxy S-ibuprofen [cytosol] => 1-hydroxy S-ibuprofen [periplasm] | several | - | - | -
1HIBUP_Stex: 1-hydroxy S-ibuprofen diffusion extracellular to periplasm | 1-hydroxy S-ibuprofen [extracellular space] <=> 1-hydroxy S-ibuprofen [periplasm] | several | - | - | -
1HMDGLUCtex: 1-OH-midazolam-glucuronide diffusion extracellular to periplasm | 1-OH-midazolam-glucuronide [extracellular space] <=> 1-OH-midazolam-glucuronide [periplasm] | several | - | - | -
1HMDGLUCt2pp: Glucuronate transport in via proton symport 1-OH-midazolam-glucuronide, periplasmatic | 1-OH-midazolam-glucuronide [periplasm] + proton [periplasm] => 1-OH-midazolam-glucuronide [cytosol] + proton [cytosol] | several | - | - | -
1OHMDZtepp: beta-glucuronidase reaction product export 1-OH-midazolam, periplasmatic | 1-OH-midazolam [cytosol] => 1-OH-midazolam [periplasm] | several | - | - | -
1OHMDZtex: 1-OH-midazolam diffusion extracellular to periplasm | 1-OH-midazolam [extracellular space] <=> 1-OH-midazolam [periplasm] | several | - | - | -
2DMMQ8tex: 2-Demethylmenaquinone 8 diffusion extracellular to periplasm | 2-Demethylmenaquinone 8 [extracellular space] <=> 2-Demethylmenaquinone 8 [periplasm] | several | - | - | -
2DMMQ8abcpp: 2-Demethylmenaquinone 8 uptake via ABC transporter, periplasmatic | 2-Demethylmenaquinone 8 [periplasm] + ATP [cytosol] + Water [cytosol] => 2-Demethylmenaquinone 8 [cytosol] + ADP [cytosol] + proton [cytosol] + hydrogenphosphate [cytosol] | several | - | - | -
2HATVACIDGLUCtex: 2-hydroxy-atorvastatin-acyl-glucuronide diffusion extracellular to periplasm | 2-hydroxy-atorvastatin-acyl-glucuronide [extracellular space] <=> 2-hydroxy-atorvastatin-acyl-glucuronide [periplasm] | several | - | - | -
2HATVACIDGLUCt2pp: Glucuronate transport in via proton symport 2-hydroxy-atorvastatin-acyl-glucuronide, periplasmatic | 2-hydroxy-atorvastatin-acyl-glucuronide [periplasm] + proton [periplasm] => 2-hydroxy-atorvastatin-acyl-glucuronide [cytosol] + proton [cytosol] | several | - | - | -
2HATVACIDtepp: beta-glucuronidase reaction product export 2-hydroxy-atorvastatin-acid / ortho-hydroxy-atorvastatin acid, periplasmatic | 2-hydroxy-atorvastatin-acid / ortho-hydroxy-atorvastatin acid [cytosol] => 2-hydroxy-atorvastatin-acid / ortho-hydroxy-atorvastatin acid [periplasm] | several | - | - | -
2HATVACIDtex: 2-hydroxy-atorvastatin-acid / ortho-hydroxy-atorvastatin acid diffusion extracellular to periplasm | 2-hydroxy-atorvastatin-acid / ortho-hydroxy-atorvastatin acid [extracellular space] <=> 2-hydroxy-atorvastatin-acid / ortho-hydroxy-atorvastatin acid [periplasm] | several | - | - | -
2HATVLACGLUCtex: 2-hydroxy-atorvastatin-lactone-glucuronide diffusion extracellular to periplasm | 2-hydroxy-atorvastatin-lactone-glucuronide [extracellular space] <=> 2-hydroxy-atorvastatin-lactone-glucuronide [periplasm] | several | - | - | -
2HATVLACGLUCt2pp: Glucuronate transport in via proton symport 2-hydroxy-atorvastatin-lactone-glucuronide, periplasmatic | 2-hydroxy-atorvastatin-lactone-glucuronide [periplasm] + proton [periplasm] => 2-hydroxy-atorvastatin-lactone-glucuronide [cytosol] + proton [cytosol] | several | - | - | -
2HATVLACtepp: beta-glucuronidase reaction product export 2-hydroxy-atorvastatin-lactone / ortho-hydroxy-atorvastatin lactone, periplasmatic | 2-hydroxy-atorvastatin-lactone / ortho-hydroxy-atorvastatin lactone [cytosol] => 2-hydroxy-atorvastatin-lactone / ortho-hydroxy-atorvastatin lactone [periplasm] | several | - | - | -
2HATVLACtex: 2-hydroxy-atorvastatin-lactone / ortho-hydroxy-atorvastatin lactone diffusion extracellular to periplasm | 2-hydroxy-atorvastatin-lactone / ortho-hydroxy-atorvastatin lactone [extracellular space] <=> 2-hydroxy-atorvastatin-lactone / ortho-hydroxy-atorvastatin lactone [periplasm] | several | - | - | -
2HIBUPGLU_Stex: 2-hydroxy S-ibuprofen-glucuronide diffusion extracellular to periplasm | 2-hydroxy S-ibuprofen-glucuronide [extracellular space] <=> 2-hydroxy S-ibuprofen-glucuronide [periplasm] | several | - | - | -
2HIBUPGLU_St2pp: Glucuronate transport in via proton symport (in),2-hydroxy S-ibuprofen-glucuronide, periplasmatic | 2-hydroxy S-ibuprofen-glucuronide [periplasm] + proton [periplasm] => 2-hydroxy S-ibuprofen-glucuronide [cytosol] + proton [cytosol] | several | - | - | -
2HIBUP_Stepp: beta-glucuronidase reaction product export,2-hydroxy-S-ibuprofen, periplasmatic | 2-hydroxy-S-ibuprofen [cytosol] => 2-hydroxy-S-ibuprofen [periplasm] | several | - | - | -
2HIBUP_Stex: 2-hydroxy-S-ibuprofen diffusion extracellular to periplasm | 2-hydroxy-S-ibuprofen [extracellular space] <=> 2-hydroxy-S-ibuprofen [periplasm] | several | - | - | -
2HYOXPLACtex: 2-Hydroxyphenylacetate diffusion extracellular to periplasm | 2-Hydroxyphenylacetate [extracellular space] <=> 2-Hydroxyphenylacetate [periplasm] | several | - | - | -
2HYOXPLACt2rpp: 2-Hydroxyphenylacetate transport in via proton symport reversible, periplasmatic | 2-Hydroxyphenylacetate [periplasm] + proton [periplasm] <=> 2-Hydroxyphenylacetate [cytosol] + proton [cytosol] | several | - | - | -
2OBUTtex: 2-Oxobutanoate diffusion extracellular to periplasm | 2-Oxobutanoate [extracellular space] <=> 2-Oxobutanoate [periplasm] | several | - | - | -
2OBUTt2rpp: 2-Oxobutanoate transport via proton symport, reversible, periplasmatic | 2-Oxobutanoate [periplasm] + proton [periplasm] <=> 2-Oxobutanoate [cytosol] + proton [cytosol] | several | - | - | -
2OH_CBZ_GLCtex: 2-Hydroxy Carbamazepine Glucuronide diffusion extracellular to periplasm | 2-Hydroxy Carbamazepine Glucuronide [extracellular space] <=> 2-Hydroxy Carbamazepine Glucuronide [periplasm] | several | - | - | -
2OH_CBZ_GLCt2pp: Glucuronate transport in via proton symport 2-Hydroxy Carbamazepine Glucuronide, periplasmatic | 2-Hydroxy Carbamazepine Glucuronide [periplasm] + proton [periplasm] => 2-Hydroxy Carbamazepine Glucuronide [cytosol] + proton [cytosol] | several | - | - | -
2OH_CBZtepp: beta-glucuronidase reaction product export 2-Hydroxycarbamazepine, periplasmatic | 2-Hydroxycarbamazepine [cytosol] => 2-Hydroxycarbamazepine [periplasm] | several | - | - | -
2OH_CBZtex: 2-Hydroxycarbamazepine diffusion extracellular to periplasm | 2-Hydroxycarbamazepine [extracellular space] <=> 2-Hydroxycarbamazepine [periplasm] | several | - | - | -
2OH_MTZ_GLCtex: 2-Hydroxymetronidazole Glucuronide diffusion extracellular to periplasm | 2-Hydroxymetronidazole Glucuronide [extracellular space] <=> 2-Hydroxymetronidazole Glucuronide [periplasm] | several | - | - | -
2OH_MTZ_GLCt2pp: Glucuronate transport in via proton symport 2-Hydroxymetronidazole Glucuronide, periplasmatic | 2-Hydroxymetronidazole Glucuronide [periplasm] + proton [periplasm] => 2-Hydroxymetronidazole Glucuronide [cytosol] + proton [cytosol] | several | - | - | -
2OH_MTZtepp: beta-glucuronidase reaction product export 2-Hydroxymetronidazole, periplasmatic | 2-Hydroxymetronidazole [cytosol] => 2-Hydroxymetronidazole [periplasm] | several | - | - | -
2OH_MTZtex: 2-Hydroxymetronidazole diffusion extracellular to periplasm | 2-Hydroxymetronidazole [extracellular space] <=> 2-Hydroxymetronidazole [periplasm] | several | - | - | -
34DHPHAtex: (3,4-dihydroxyphenyl)acetate diffusion extracellular to periplasm | (3,4-dihydroxyphenyl)acetate [extracellular space] <=> (3,4-dihydroxyphenyl)acetate [periplasm] | several | - | - | -
34DHPHAt2rpp: (3,4-dihydroxyphenyl)acetate transport in via proton symport reversible, periplasmatic | (3,4-dihydroxyphenyl)acetate [periplasm] + proton [periplasm] <=> (3,4-dihydroxyphenyl)acetate [cytosol] + proton [cytosol] | several | - | - | -
34DHPHEtex: L-dopa diffusion extracellular to periplasm | L-dopa [extracellular space] <=> L-dopa [periplasm] | several | - | - | -
DOPA34DHPHEtpp: L-Dopa/Dopamine antiport, periplasmatic | L-dopa [periplasm] + Dopamine [cytosol] <=> L-dopa [cytosol] + Dopamine [periplasm] | several | - | - | -
DOPAtex: Dopamine diffusion extracellular to periplasm | Dopamine [extracellular space] <=> Dopamine [periplasm] | several | - | - | -
3HIBUPGLU_Stex: 3-hydroxy S-ibuprofen-glucuronide diffusion extracellular to periplasm | 3-hydroxy S-ibuprofen-glucuronide [extracellular space] <=> 3-hydroxy S-ibuprofen-glucuronide [periplasm] | several | - | - | -
3HIBUPGLU_St2pp: Glucuronate transport in via proton symport (in),3-hydroxy S-ibuprofen-glucuronide, periplasmatic | 3-hydroxy S-ibuprofen-glucuronide [periplasm] + proton [periplasm] => 3-hydroxy S-ibuprofen-glucuronide [cytosol] + proton [cytosol] | several | - | - | -
3HIBUP_Stepp: beta-glucuronidase reaction product export,3-hydroxy S-ibuprofen, periplasmatic | 3-hydroxy S-ibuprofen [cytosol] => 3-hydroxy S-ibuprofen [periplasm] | several | - | - | -
3HIBUP_Stex: 3-hydroxy S-ibuprofen diffusion extracellular to periplasm | 3-hydroxy S-ibuprofen [extracellular space] <=> 3-hydroxy S-ibuprofen [periplasm] | several | - | - | -
3HPHACtex: 3-Hydroxyphenylacetate diffusion extracellular to periplasm | 3-Hydroxyphenylacetate [extracellular space] <=> 3-Hydroxyphenylacetate [periplasm] | several | - | - | -
33HPHACt2rpp: 3-Hydroxyphenylacetate transport in via proton symport reversible, periplasmatic | 3-Hydroxyphenylacetate [periplasm] + proton [periplasm] <=> 3-Hydroxyphenylacetate [cytosol] + proton [cytosol] | several | - | - | -
3MEACMPtepp: beta-glucuronidase reaction product export 3-methoxy-acetaminophen, periplasmatic | 3-methoxy-acetaminophen [cytosol] => 3-methoxy-acetaminophen [periplasm] | several | - | - | -
3MEACMPtex: 3-methoxy-acetaminophen diffusion extracellular to periplasm | 3-methoxy-acetaminophen [extracellular space] <=> 3-methoxy-acetaminophen [periplasm] | several | - | - | -
3OH_CBZ_GLCtex: 3-Hydroxy Carbamazepine Glucuronide diffusion extracellular to periplasm | 3-Hydroxy Carbamazepine Glucuronide [extracellular space] <=> 3-Hydroxy Carbamazepine Glucuronide [periplasm] | several | - | - | -
3OH_CBZ_GLCt2pp: Glucuronate transport in via proton symport 3-Hydroxy Carbamazepine Glucuronide, periplasmatic | 3-Hydroxy Carbamazepine Glucuronide [periplasm] + proton [periplasm] => 3-Hydroxy Carbamazepine Glucuronide [cytosol] + proton [cytosol] | several | - | - | -
3OH_CBZtepp: beta-glucuronidase reaction product export 3-Hydroxycarbamazepine, periplasmatic | 3-Hydroxycarbamazepine [cytosol] => 3-Hydroxycarbamazepine [periplasm] | several | - | - | -
3OH_CBZtex: 3-Hydroxycarbamazepine diffusion extracellular to periplasm | 3-Hydroxycarbamazepine [extracellular space] <=> 3-Hydroxycarbamazepine [periplasm] | several | - | - | -
3OH_DLOR_GLCtex: 3-Hydroxydesloratadine Glucuronide diffusion extracellular to periplasm | 3-Hydroxydesloratadine Glucuronide [extracellular space] <=> 3-Hydroxydesloratadine Glucuronide [periplasm] | several | - | - | -
3OH_DLOR_GLCt2pp: Glucuronate transport in via proton symport 3-Hydroxydesloratadine Glucuronide, periplasmatic | 3-Hydroxydesloratadine Glucuronide [periplasm] + proton [periplasm] => 3-Hydroxydesloratadine Glucuronide [cytosol] + proton [cytosol] | several | - | - | -
3OH_DLORtepp: beta-glucuronidase reaction product export 3-Hydroxydesloratadine, periplasmatic | 3-Hydroxydesloratadine [cytosol] => 3-Hydroxydesloratadine [periplasm] | several | - | - | -
3OH_DLORtex: 3-Hydroxydesloratadine diffusion extracellular to periplasm | 3-Hydroxydesloratadine [extracellular space] <=> 3-Hydroxydesloratadine [periplasm] | several | - | - | -
3OH_MDEA_GLCtex: 3-Hydroxy N-Desethylamiodarone Glucuronide (3-Hydroxy_MDEA_Glc) (M15) diffusion extracellular to periplasm | 3-Hydroxy N-Desethylamiodarone Glucuronide (3-Hydroxy_MDEA_Glc) (M15) [extracellular space] <=> 3-Hydroxy N-Desethylamiodarone Glucuronide (3-Hydroxy_MDEA_Glc) (M15) [periplasm] | several | - | - | -
3OH_MDEA_GLCt2pp: Glucuronate transport in via proton symport 3-Hydroxy N-Desethylamiodarone Glucuronide (3-Hydroxy_MDEA_Glc) (M15), periplasmatic | 3-Hydroxy N-Desethylamiodarone Glucuronide (3-Hydroxy_MDEA_Glc) (M15) [periplasm] + proton [periplasm] => 3-Hydroxy N-Desethylamiodarone Glucuronide (3-Hydroxy_MDEA_Glc) (M15) [cytosol] + proton [cytosol] | several | - | - | -
3OH_MDEAtepp: beta-glucuronidase reaction product export 3-Hydroxy N-Desethylamiodarone (3-Hydroxy_MDEA) (M8), periplasmatic | 3-Hydroxy N-Desethylamiodarone (3-Hydroxy_MDEA) (M8) [cytosol] => 3-Hydroxy N-Desethylamiodarone (3-Hydroxy_MDEA) (M8) [periplasm] | several | - | - | -
3OH_MDEAtex: 3-Hydroxy N-Desethylamiodarone (3-Hydroxy_MDEA) (M8) diffusion extracellular to periplasm | 3-Hydroxy N-Desethylamiodarone (3-Hydroxy_MDEA) (M8) [extracellular space] <=> 3-Hydroxy N-Desethylamiodarone (3-Hydroxy_MDEA) (M8) [periplasm] | several | - | - | -
3OH_MXN_GLCtex: 3-Hydroxymorphinan O-Glucuronide diffusion extracellular to periplasm | 3-Hydroxymorphinan O-Glucuronide [extracellular space] <=> 3-Hydroxymorphinan O-Glucuronide [periplasm] | several | - | - | -
3OH_MXN_GLCt2pp: Glucuronate transport in via proton symport 3-Hydroxymorphinan O-Glucuronide, periplasmatic | 3-Hydroxymorphinan O-Glucuronide [periplasm] + proton [periplasm] => 3-Hydroxymorphinan O-Glucuronide [cytosol] + proton [cytosol] | several | - | - | -
3OH_MXNtepp: beta-glucuronidase reaction product export 3-Hydroxymorphinan, periplasmatic | 3-Hydroxymorphinan [cytosol] => 3-Hydroxymorphinan [periplasm] | several | - | - | -
3OH_MXNtex: 3-Hydroxymorphinan diffusion extracellular to periplasm | 3-Hydroxymorphinan [extracellular space] <=> 3-Hydroxymorphinan [periplasm] | several | - | - | -
4ABUTtex: 4-Aminobutanoate diffusion extracellular to periplasm | 4-Aminobutanoate [extracellular space] <=> 4-Aminobutanoate [periplasm] | several | - | - | -
ABUTt2pp: 4-aminobutyrate reversible transport in via proton symport, irreversible, periplasmatic | 4-Aminobutanoate [periplasm] + proton [periplasm] => 4-Aminobutanoate [cytosol] + proton [cytosol] | several | - | - | -
GLUABUTt7pp: 4-aminobutyrate/glutamate antiport, periplasmatic | 4-Aminobutanoate [cytosol] + L-glutamate [periplasm] <=> 4-Aminobutanoate [periplasm] + L-glutamate [cytosol] | several | - | - | -
4ABZtex: 4-Aminobenzoate diffusion extracellular to periplasm | 4-Aminobenzoate [extracellular space] <=> 4-Aminobenzoate [periplasm] | several | - | - | -
4ABZt2pp: 4-aminobenzoic acid transport via proton symport, periplasmatic | 4-Aminobenzoate [periplasm] + proton [periplasm] => 4-Aminobenzoate [cytosol] + proton [cytosol] | several | - | - | -
4DH_TPNO_1GLCtex: 4-Dehydroxytempol 1-O-Glucuronide diffusion extracellular to periplasm | 4-Dehydroxytempol 1-O-Glucuronide [extracellular space] <=> 4-Dehydroxytempol 1-O-Glucuronide [periplasm] | several | - | - | -
4DH_TPNO_1GLCt2pp: Glucuronate transport in via proton symport 4-Dehydroxytempol 1-O-Glucuronide, periplasmatic | 4-Dehydroxytempol 1-O-Glucuronide [periplasm] + proton [periplasm] => 4-Dehydroxytempol 1-O-Glucuronide [cytosol] + proton [cytosol] | several | - | - | -
4DH_TPNOtepp: beta-glucuronidase reaction product export 4-Dehydroxytempol, periplasmatic | 4-Dehydroxytempol [cytosol] => 4-Dehydroxytempol [periplasm] | several | - | - | -
4DH_TPNOtex: 4-Dehydroxytempol diffusion extracellular to periplasm | 4-Dehydroxytempol [extracellular space] <=> 4-Dehydroxytempol [periplasm] | several | - | - | -
4HMDGLUCtex: 4-OH-midazolam-glucuronide diffusion extracellular to periplasm | 4-OH-midazolam-glucuronide [extracellular space] <=> 4-OH-midazolam-glucuronide [periplasm] | several | - | - | -
4HMDGLUCt2pp: Glucuronate transport in via proton symport 4-OH-midazolam-glucuronide, periplasmatic | 4-OH-midazolam-glucuronide [periplasm] + proton [periplasm] => 4-OH-midazolam-glucuronide [cytosol] + proton [cytosol] | several | - | - | -
4OHMDZtepp: beta-glucuronidase reaction product export 4-OH-midazolam, periplasmatic | 4-OH-midazolam [cytosol] => 4-OH-midazolam [periplasm] | several | - | - | -
4OHMDZtex: 4-OH-midazolam diffusion extracellular to periplasm | 4-OH-midazolam [extracellular space] <=> 4-OH-midazolam [periplasm] | several | - | - | -
4OH_DCF_GLCtex: 4-Hydroxydiclofenac Glucuronide diffusion extracellular to periplasm | 4-Hydroxydiclofenac Glucuronide [extracellular space] <=> 4-Hydroxydiclofenac Glucuronide [periplasm] | several | - | - | -
4OH_DCF_GLCt2pp: Glucuronate transport in via proton symport 4-Hydroxydiclofenac Glucuronide, periplasmatic | 4-Hydroxydiclofenac Glucuronide [periplasm] + proton [periplasm] => 4-Hydroxydiclofenac Glucuronide [cytosol] + proton [cytosol] | several | - | - | -
4OH_DCFtepp: beta-glucuronidase reaction product export 4-Hydroxydiclofenac, periplasmatic | 4-Hydroxydiclofenac [cytosol] => 4-Hydroxydiclofenac [periplasm] | several | - | - | -
4OH_DCFtex: 4-Hydroxydiclofenac diffusion extracellular to periplasm | 4-Hydroxydiclofenac [extracellular space] <=> 4-Hydroxydiclofenac [periplasm] | several | - | - | -
4OH_KP_GLCtex: 4-Hydroxybenzyl Ketoprofen Glucuronide diffusion extracellular to periplasm | 4-Hydroxybenzyl Ketoprofen Glucuronide [extracellular space] <=> 4-Hydroxybenzyl Ketoprofen Glucuronide [periplasm] | several | - | - | -
4OH_KP_GLCt2pp: Glucuronate transport in via proton symport 4-Hydroxybenzyl Ketoprofen Glucuronide, periplasmatic | 4-Hydroxybenzyl Ketoprofen Glucuronide [periplasm] + proton [periplasm] => 4-Hydroxybenzyl Ketoprofen Glucuronide [cytosol] + proton [cytosol] | several | - | - | -
4OH_KPtepp: beta-glucuronidase reaction product export 4-Hydroxybenzyl Ketoprofen, periplasmatic | 4-Hydroxybenzyl Ketoprofen [cytosol] => 4-Hydroxybenzyl Ketoprofen [periplasm] | several | - | - | -
4OH_KPtex: 4-Hydroxybenzyl Ketoprofen diffusion extracellular to periplasm | 4-Hydroxybenzyl Ketoprofen [extracellular space] <=> 4-Hydroxybenzyl Ketoprofen [periplasm] | several | - | - | -
4OH_LEVOLE_GLCtex: 4-Hydroxy Levamisole Glucuronide diffusion extracellular to periplasm | 4-Hydroxy Levamisole Glucuronide [extracellular space] <=> 4-Hydroxy Levamisole Glucuronide [periplasm] | several | - | - | -
4OH_LEVOLE_GLCt2pp: Glucuronate transport in via proton symport 4-Hydroxy Levamisole Glucuronide, periplasmatic | 4-Hydroxy Levamisole Glucuronide [periplasm] + proton [periplasm] => 4-Hydroxy Levamisole Glucuronide [cytosol] + proton [cytosol] | several | - | - | -
4OH_LEVOLEtepp: beta-glucuronidase reaction product export 4-Hydroxy Levamisole (M1), periplasmatic | 4-Hydroxy Levamisole (M1) [cytosol] => 4-Hydroxy Levamisole (M1) [periplasm] | several | - | - | -
4OH_LEVOLEtex: 4-Hydroxy Levamisole (M1) diffusion extracellular to periplasm | 4-Hydroxy Levamisole (M1) [extracellular space] <=> 4-Hydroxy Levamisole (M1) [periplasm] | several | - | - | -
4OH_METH_GLCtex: 4-Hydroxymethamphetamine Glucuronide diffusion extracellular to periplasm | 4-Hydroxymethamphetamine Glucuronide [extracellular space] <=> 4-Hydroxymethamphetamine Glucuronide [periplasm] | several | - | - | -
4OH_METH_GLCt2pp: Glucuronate transport in via proton symport 4-Hydroxymethamphetamine Glucuronide, periplasmatic | 4-Hydroxymethamphetamine Glucuronide [periplasm] + proton [periplasm] => 4-Hydroxymethamphetamine Glucuronide [cytosol] + proton [cytosol] | several | - | - | -
4OH_METHtepp: beta-glucuronidase reaction product export 4-Hydroxymethamphetamine, periplasmatic | 4-Hydroxymethamphetamine [cytosol] => 4-Hydroxymethamphetamine [periplasm] | several | - | - | -
4OH_METHtex: 4-Hydroxymethamphetamine diffusion extracellular to periplasm | 4-Hydroxymethamphetamine [extracellular space] <=> 4-Hydroxymethamphetamine [periplasm] | several | - | - | -
4OH_PROPL_GLCtex: 4-Hydroxypropranolol Glucuronide diffusion extracellular to periplasm | 4-Hydroxypropranolol Glucuronide [extracellular space] <=> 4-Hydroxypropranolol Glucuronide [periplasm] | several | - | - | -
4OH_PROPL_GLCt2pp: Glucuronate transport in via proton symport 4-Hydroxypropranolol Glucuronide, periplasmatic | 4-Hydroxypropranolol Glucuronide [periplasm] + proton [periplasm] => 4-Hydroxypropranolol Glucuronide [cytosol] + proton [cytosol] | several | - | - | -
4OH_PROPLtepp: beta-glucuronidase reaction product export 4-Hydroxypropanolol, periplasmatic | 4-Hydroxypropanolol [cytosol] => 4-Hydroxypropanolol [periplasm] | several | - | - | -
4OH_PROPLtex: 4-Hydroxypropanolol diffusion extracellular to periplasm | 4-Hydroxypropanolol [extracellular space] <=> 4-Hydroxypropanolol [periplasm] | several | - | - | -
4OH_TRZ_GLCtex: 4-Hydroxy Triazolam Glucuronide diffusion extracellular to periplasm | 4-Hydroxy Triazolam Glucuronide [extracellular space] <=> 4-Hydroxy Triazolam Glucuronide [periplasm] | several | - | - | -
4OH_TRZ_GLCt2pp: Glucuronate transport in via proton symport 4-Hydroxy Triazolam Glucuronide, periplasmatic | 4-Hydroxy Triazolam Glucuronide [periplasm] + proton [periplasm] => 4-Hydroxy Triazolam Glucuronide [cytosol] + proton [cytosol] | several | - | - | -
4OH_TRZtepp: beta-glucuronidase reaction product export 4-Hydroxytriazolam, periplasmatic | 4-Hydroxytriazolam [cytosol] => 4-Hydroxytriazolam [periplasm] | several | - | - | -
4OH_TRZtex: 4-Hydroxytriazolam diffusion extracellular to periplasm | 4-Hydroxytriazolam [extracellular space] <=> 4-Hydroxytriazolam [periplasm] | several | - | - | -
4OH_VCZ_GLCtex: 4-Hydroxyvoriconazole Glucuronide diffusion extracellular to periplasm | 4-Hydroxyvoriconazole Glucuronide [extracellular space] <=> 4-Hydroxyvoriconazole Glucuronide [periplasm] | several | - | - | -
4OH_VCZ_GLCt2pp: Glucuronate transport in via proton symport 4-Hydroxyvoriconazole Glucuronide, periplasmatic | 4-Hydroxyvoriconazole Glucuronide [periplasm] + proton [periplasm] => 4-Hydroxyvoriconazole Glucuronide [cytosol] + proton [cytosol] | several | - | - | -
4OH_VCZtepp: beta-glucuronidase reaction product export 4-Hydroxyvoriconazole, periplasmatic | 4-Hydroxyvoriconazole [cytosol] => 4-Hydroxyvoriconazole [periplasm] | several | - | - | -
4OH_VCZtex: 4-Hydroxyvoriconazole diffusion extracellular to periplasm | 4-Hydroxyvoriconazole [extracellular space] <=> 4-Hydroxyvoriconazole [periplasm] | several | - | - | -
5ASAtex: 5-aminosalicylic acid (Mesalamine) diffusion extracellular to periplasm | 5-Aminosalicylic Acid (Mesalamine) [extracellular space] <=> 5-Aminosalicylic Acid (Mesalamine) [periplasm] | several | - | - | -
5ASAppp: 5-aminosalicylic acid permease, periplasmatic | 5-Aminosalicylic Acid (Mesalamine) [periplasm] <=> 5-Aminosalicylic Acid (Mesalamine) [cytosol] | several | - | - | -
5FURAtex: 5-Fluorouracil diffusion extracellular to periplasm | 5-Fluorouracil [extracellular space] <=> 5-Fluorouracil [periplasm] | several | - | - | -
5FURAtpp: 5-Fluorouracil transport via Faciliated Diffusion, periplasmatic | 5-Fluorouracil [periplasm] <=> 5-Fluorouracil [cytosol] | several | - | - | -
5MTHFtex: 5-Methyltetrahydrofolate diffusion extracellular to periplasm | 5-Methyltetrahydrofolate [extracellular space] <=> 5-Methyltetrahydrofolate [periplasm] | several | - | - | -
5OHFVSGLUtex: 5-hydroxy-fluvastatin-glucuronide diffusion extracellular to periplasm | 5-hydroxy-fluvastatin-glucuronide [extracellular space] <=> 5-hydroxy-fluvastatin-glucuronide [periplasm] | several | - | - | -
5OHFVSGLUt2pp: Glucuronate transport in via proton symport 5-hydroxy-fluvastatin-glucuronide, periplasmatic | 5-hydroxy-fluvastatin-glucuronide [periplasm] + proton [periplasm] => 5-hydroxy-fluvastatin-glucuronide [cytosol] + proton [cytosol] | several | - | - | -
5OHFVStepp: beta-glucuronidase reaction product export 5-hydroxy-fluvastatin, periplasmatic | 5-hydroxy-fluvastatin [cytosol] => 5-hydroxy-fluvastatin [periplasm] | several | - | - | -
5OHFVStex: 5-hydroxy-fluvastatin diffusion extracellular to periplasm | 5-hydroxy-fluvastatin [extracellular space] <=> 5-hydroxy-fluvastatin [periplasm] | several | - | - | -
5OH_SULFP_GLCtex: 5-Hydroxy-Sulfapyridine-O-Glucuronide diffusion extracellular to periplasm | 5-Hydroxy-Sulfapyridine-O-Glucuronide [extracellular space] <=> 5-Hydroxy-Sulfapyridine-O-Glucuronide [periplasm] | several | - | - | -
5OH_SULFP_GLCt2pp: Glucuronate transport in via proton symport 5-Hydroxy-Sulfapyridine-O-Glucuronide, periplasmatic | 5-Hydroxy-Sulfapyridine-O-Glucuronide [periplasm] + proton [periplasm] => 5-Hydroxy-Sulfapyridine-O-Glucuronide [cytosol] + proton [cytosol] | several | - | - | -
5OH_SULFPtepp: beta-glucuronidase reaction product export 5-Hydroxy-Sulfapyridine, periplasmatic | 5-Hydroxy-Sulfapyridine [cytosol] => 5-Hydroxy-Sulfapyridine [periplasm] | several | - | - | -
5OH_SULFPtex: 5-Hydroxy-Sulfapyridine diffusion extracellular to periplasm | 5-Hydroxy-Sulfapyridine [extracellular space] <=> 5-Hydroxy-Sulfapyridine [periplasm] | several | - | - | -
6BHGLZGLCtex: 6-beta-OH-gliclazide-glucuronide diffusion extracellular to periplasm | 6-beta-OH-gliclazide-glucuronide [extracellular space] <=> 6-beta-OH-gliclazide-glucuronide [periplasm] | several | - | - | -
6BHGLZGLCt2pp: Glucuronate transport in via proton symport 6-beta-OH-gliclazide-glucuronide, periplasmatic | 6-beta-OH-gliclazide-glucuronide [periplasm] + proton [periplasm] => 6-beta-OH-gliclazide-glucuronide [cytosol] + proton [cytosol] | several | - | - | -
6BHGLZtepp: beta-glucuronidase reaction product export 6-beta-OH-gliclazide, periplasmatic | 6-beta-OH-gliclazide [cytosol] => 6-beta-OH-gliclazide [periplasm] | several | - | - | -
6BHGLZtex: 6-beta-OH-gliclazide diffusion extracellular to periplasm | 6-beta-OH-gliclazide [extracellular space] <=> 6-beta-OH-gliclazide [periplasm] | several | - | - | -
6OHFVSGLUtex: 6-hydroxy-fluvastatin-glucuronide diffusion extracellular to periplasm | 6-hydroxy-fluvastatin-glucuronide [extracellular space] <=> 6-hydroxy-fluvastatin-glucuronide [periplasm] | several | - | - | -
6OHFVSGLUt2pp: Glucuronate transport in via proton symport 6-hydroxy-fluvastatin-glucuronide, periplasmatic | 6-hydroxy-fluvastatin-glucuronide [periplasm] + proton [periplasm] => 6-hydroxy-fluvastatin-glucuronide [cytosol] + proton [cytosol] | several | - | - | -
6OHFVStepp: beta-glucuronidase reaction product export 6-hydroxy-fluvastatin, periplasmatic | 6-hydroxy-fluvastatin [cytosol] => 6-hydroxy-fluvastatin [periplasm] | several | - | - | -
6OHFVStex: 6-hydroxy-fluvastatin diffusion extracellular to periplasm | 6-hydroxy-fluvastatin [extracellular space] <=> 6-hydroxy-fluvastatin [periplasm] | several | - | - | -
7A_CZPtex: 7-Aminoclonazepam diffusion extracellular to periplasm | 7-Aminoclonazepam [extracellular space] <=> 7-Aminoclonazepam [periplasm] | several | - | - | -
7BHGLZGLCtex: 7-beta-OH-gliclazide-glucuronide diffusion extracellular to periplasm | 7-beta-OH-gliclazide-glucuronide [extracellular space] <=> 7-beta-OH-gliclazide-glucuronide [periplasm] | several | - | - | -
7BHGLZGLCt2pp: Glucuronate transport in via proton symport (in),7-beta-OH-gliclazide-glucuronide, periplasmatic | 7-beta-OH-gliclazide-glucuronide [periplasm] + proton [periplasm] => 7-beta-OH-gliclazide-glucuronide [cytosol] + proton [cytosol] | several | - | - | -
7BHGLZtepp: beta-glucuronidase reaction product export,7-beta-OH-gliclazide, periplasmatic | 7-beta-OH-gliclazide [cytosol] => 7-beta-OH-gliclazide [periplasm] | several | - | - | -
7BHGLZtex: 7-beta-OH-gliclazide diffusion extracellular to periplasm | 7-beta-OH-gliclazide [extracellular space] <=> 7-beta-OH-gliclazide [periplasm] | several | - | - | -
7DHCDCHOLtex: 7-Dehydrochenodeoxycholate diffusion extracellular to periplasm | 7-Dehydrochenodeoxycholate [extracellular space] <=> 7-Dehydrochenodeoxycholate [periplasm] | several | - | - | -
7OCHOLATEtex: 3alpha,12alpha-Dihydroxy-7-oxo-5beta-cholanate diffusion extracellular to periplasm | 3alpha,12alpha-Dihydroxy-7-oxo-5beta-cholanate [extracellular space] <=> 3alpha,12alpha-Dihydroxy-7-oxo-5beta-cholanate [periplasm] | several | - | - | -
BIACt4pp: Bile acid transport, 7-Dehydrocholate, periplasmatic | 3alpha,12alpha-Dihydroxy-7-oxo-5beta-cholanate [periplasm] + proton [periplasm] <=> 3alpha,12alpha-Dihydroxy-7-oxo-5beta-cholanate [cytosol] + proton [cytosol] | several | - | - | -
7OH_EFV_GLCtex: 7-hydroxy-Efavirenz Glucuronide diffusion extracellular to periplasm | 7-hydroxy-Efavirenz Glucuronide [extracellular space] <=> 7-hydroxy-Efavirenz Glucuronide [periplasm] | several | - | - | -
7OH_EFV_GLCt2pp: Glucuronate transport in via proton symport 7-hydroxy-Efavirenz Glucuronide, periplasmatic | 7-hydroxy-Efavirenz Glucuronide [periplasm] + proton [periplasm] => 7-hydroxy-Efavirenz Glucuronide [cytosol] + proton [cytosol] | several | - | - | -
7OH_EFVtepp: beta-glucuronidase reaction product export 7-hydroxy-Efavirenz, periplasmatic | 7-hydroxy-Efavirenz [cytosol] => 7-hydroxy-Efavirenz [periplasm] | several | - | - | -
7OH_EFVtex: 7-hydroxy-Efavirenz diffusion extracellular to periplasm | 7-hydroxy-Efavirenz [extracellular space] <=> 7-hydroxy-Efavirenz [periplasm] | several | - | - | -
814DIOH_EFV_GLCtex: 8,14-Dihydroxyefavirenz Glucuronide diffusion extracellular to periplasm | 8,14-Dihydroxyefavirenz Glucuronide [extracellular space] <=> 8,14-Dihydroxyefavirenz Glucuronide [periplasm] | several | - | - | -
814DIOH_EFV_GLCt2pp: Glucuronate transport in via proton symport 8 14-Dihydroxyefavirenz Glucuronide, periplasmatic | 8,14-Dihydroxyefavirenz Glucuronide [periplasm] + proton [periplasm] => 8,14-Dihydroxyefavirenz Glucuronide [cytosol] + proton [cytosol] | several | - | - | -
814DIOH_EFVtepp: beta-glucuronidase reaction product export 8 14-Dihydroxyefavirenz, periplasmatic | 8,14-Dihydroxyefavirenz [cytosol] => 8,14-Dihydroxyefavirenz [periplasm] | several | - | - | -
814DIOH_EFVtex: 8,14-Dihydroxyefavirenz diffusion extracellular to periplasm | 8,14-Dihydroxyefavirenz [extracellular space] <=> 8,14-Dihydroxyefavirenz [periplasm] | several | - | - | -
8OH_EFV_GLCtex: 8-hydroxy-Efavirenz Glucuronide diffusion extracellular to periplasm | 8-hydroxy-Efavirenz Glucuronide [extracellular space] <=> 8-hydroxy-Efavirenz Glucuronide [periplasm] | several | - | - | -
8OH_EFV_GLCt2pp: Glucuronate transport in via proton symport 8-hydroxy-Efavirenz Glucuronide, periplasmatic | 8-hydroxy-Efavirenz Glucuronide [periplasm] + proton [periplasm] => 8-hydroxy-Efavirenz Glucuronide [cytosol] + proton [cytosol] | several | - | - | -
8OH_EFVtepp: beta-glucuronidase reaction product export 8-hydroxy-Efavirenz, periplasmatic | 8-hydroxy-Efavirenz [cytosol] => 8-hydroxy-Efavirenz [periplasm] | several | - | - | -
8OH_EFVtex: 8-hydroxy-Efavirenz diffusion extracellular to periplasm | 8-hydroxy-Efavirenz [extracellular space] <=> 8-hydroxy-Efavirenz [periplasm] | several | - | - | -
AC5ASAppp: N-Acetyl-5-Aminosalicylic Acid permease, periplasmatic | N-Acetyl-5-Aminosalicylic Acid [cytosol] <=> N-Acetyl-5-Aminosalicylic Acid [periplasm] | several | - | - | -
AC5ASAtex: N-Acetyl-5-Aminosalicylic Acid diffusion extracellular to periplasm | N-Acetyl-5-Aminosalicylic Acid [extracellular space] <=> N-Acetyl-5-Aminosalicylic Acid [periplasm] | several | - | - | -
ACALDtex: acetaldehyde diffusion extracellular to periplasm | Acetaldehyde [extracellular space] <=> Acetaldehyde [periplasm] | several | - | - | -
ACALDtpp: Acetaldehyde Reversible Transport, periplasmatic | Acetaldehyde [periplasm] <=> Acetaldehyde [cytosol] | several | - | - | -
ACGAMtex: N-acetyl-D-glucosamine diffusion extracellular to periplasm | N-acetyl-D-glucosamine [extracellular space] <=> N-acetyl-D-glucosamine [periplasm] | several | - | - | -
ACGAptspp: N-Acetyl-D-glucosamine transport via PEP:Pyr PTS, periplasmatic | N-acetyl-D-glucosamine [periplasm] + Phosphoenolpyruvate [cytosol] => N-acetyl-D-glucosamine 6-phosphate(2-) [cytosol] + Pyruvate [cytosol] | several | - | - | -
ACISNZDppp: N-Acetylisoniazid permease, periplasmatic | N-Acetylisoniazid [cytosol] <=> N-Acetylisoniazid [periplasm] | several | - | - | -
ACISNZDtex: N-Acetylisoniazid diffusion extracellular to periplasm | N-Acetylisoniazid [extracellular space] <=> N-Acetylisoniazid [periplasm] | several | - | - | -
ACMPGLUtex: Acetaminophen glucuronide diffusion extracellular to periplasm | Acetaminophen glucuronide [extracellular space] <=> Acetaminophen glucuronide [periplasm] | several | - | - | -
ACMPGLUt2pp: Glucuronate transport in via proton symport Acetaminophen glucuronide, periplasmatic | Acetaminophen glucuronide [periplasm] + proton [periplasm] => Acetaminophen glucuronide [cytosol] + proton [cytosol] | several | - | - | -
ACMP_GLCtex: Acetaminophen Glucuronide diffusion extracellular to periplasm | Acetaminophen Glucuronide [extracellular space] <=> Acetaminophen Glucuronide [periplasm] | several | - | - | -
ACMP_GLCt2pp: Glucuronate transport in via proton symport Acetaminophen Glucuronide, periplasmatic | Acetaminophen Glucuronide [periplasm] + proton [periplasm] => Acetaminophen Glucuronide [cytosol] + proton [cytosol] | several | - | - | -
ACMPtepp: beta-glucuronidase reaction product export Acetaminophen, periplasmatic | acetaminophen/ paracetamol [cytosol] => acetaminophen/ paracetamol [periplasm] | several | - | - | -
ACMPtex: acetaminophen/ paracetamol diffusion extracellular to periplasm | acetaminophen/ paracetamol [extracellular space] <=> acetaminophen/ paracetamol [periplasm] | several | - | - | -
AC_AMN_B_GLY_GLCtex: Acetyl 4-Aminobenzoylglycine Glucuronide diffusion extracellular to periplasm | Acetyl 4-Aminobenzoylglycine Glucuronide [extracellular space] <=> Acetyl 4-Aminobenzoylglycine Glucuronide [periplasm] | several | - | - | -
AC_AMN_B_GLY_GLCt2pp: Glucuronate transport in via proton symport Acetyl 4-Aminobenzoylglycine Glucuronide, periplasmatic | Acetyl 4-Aminobenzoylglycine Glucuronide [periplasm] + proton [periplasm] => Acetyl 4-Aminobenzoylglycine Glucuronide [cytosol] + proton [cytosol] | several | - | - | -
AC_AMN_B_GLYtepp: beta-glucuronidase reaction product export Acetyl 4-Aminobenzoylglycine, periplasmatic | Acetyl 4-Aminobenzoylglycine [cytosol] => Acetyl 4-Aminobenzoylglycine [periplasm] | several | - | - | -
AC_AMN_B_GLYtex: Acetyl 4-Aminobenzoylglycine diffusion extracellular to periplasm | Acetyl 4-Aminobenzoylglycine [extracellular space] <=> Acetyl 4-Aminobenzoylglycine [periplasm] | several | - | - | -
ACtex: acetate diffusion extracellular to periplasm | Acetate [extracellular space] <=> Acetate [periplasm] | several | - | - | -
ACtrpp: acetate transporter, periplasmatic | Acetate [periplasm] <=> Acetate [cytosol] | several | - | - | -
ADNtex: Adenosine diffusion extracellular to periplasm | Adenosine [extracellular space] <=> Adenosine [periplasm] | several | - | - | -
ADNCNT3tcpp: Adenosine Transport Cnt3, periplasmatic | Adenosine [periplasm] + proton [periplasm] <=> Adenosine [cytosol] + proton [cytosol] | several | - | - | -
ADOCBLtex: Adenosylcobalamin diffusion extracellular to periplasm | Adenosylcobalamin [extracellular space] <=> Adenosylcobalamin [periplasm] | several | - | - | -
ADOCBLabcpp: Adenosylcobalamin transport via ABC system, periplasmatic | Adenosylcobalamin [periplasm] + ATP [cytosol] + Water [cytosol] => Adenosylcobalamin [cytosol] + ADP [cytosol] + proton [cytosol] + hydrogenphosphate [cytosol] | several | - | - | -
CBLTDepp: Release of B12 by SIMPle Diffusion, periplasmatic | Adenosylcobalamin [cytosol] => Adenosylcobalamin [periplasm] | several | - | - | -
AKGtex: 2-Oxoglutarate diffusion extracellular to periplasm | 2-Oxoglutarate [extracellular space] <=> 2-Oxoglutarate [periplasm] | several | - | - | -